biotin biosynthesis I in an organism or community that the file does not name
Subsystem of bin2_IDBA_re-assembly_contigs.fa_assembly.RAST.mdl (vicru93/Community-scale-metabolic-modelling-in-AD), a genome-scale metabolic model of an organism or community that the file does not name. It holds 5 reactions and 7 genes.
The model file names no subsystems; reactions are grouped by the subsystem or pathway that their identifiers have in BiGG, VMH, KEGG or MetaCyc, so a group may be only a fragment of its pathway.

reaction | equation | compartment | EC | gene rule | PMID
rxn47768_c0: 3-oxo-glutaryl-[acp] methyl ester synthase | Malonyl-acyl-carrierprotein- + Malonyl-acp-methyl-ester <-> CO2 + ACP + 3-Ketoglutaryl-ACP-methyl-ester | cytosol | - | bin2_IDBA_re-assembly_contigs.fa_assembly.RAST.CDS.219 and bin2_IDBA_re-assembly_contigs.fa_assembly.RAST.CDS.1526 and bin2_IDBA_re-assembly_contigs.fa_assembly.RAST.CDS.1526_mRNA and bin2_IDBA_re-assembly_contigs.fa_assembly.RAST.CDS.219_mRNA | -
rxn21857_c0: 3-oxo-glutaryl-[acp] methyl ester reductase | NADPH + H+ + 3-Ketoglutaryl-ACP-methyl-ester <-> NADP + 3-Hydroxyglutaryl-ACP-methyl-ester | cytosol | 1.1.1.100 | bin2_IDBA_re-assembly_contigs.fa_assembly.RAST.CDS.1524 | -
rxn21858_c0: RXN-11477 | 3-Hydroxyglutaryl-ACP-methyl-ester -> H2O + Enoylglutaryl-ACP-methyl-esters | cytosol | 4.2.1.59 | bin2_IDBA_re-assembly_contigs.fa_assembly.RAST.CDS.1994_mRNA and bin2_IDBA_re-assembly_contigs.fa_assembly.RAST.CDS.1994 | -
rxn21861_c0: 3-oxo-pimeloyl-[acp] methyl ester reductase | NADPH + H+ + 3-Ketopimeloyl-ACP-methyl-esters <-> NADP + 3-hydroxypimeloyl-ACP-methyl-esters | cytosol | 1.1.1.100 | bin2_IDBA_re-assembly_contigs.fa_assembly.RAST.CDS.1524 | -
rxn21862_c0: RXN-11481 | 3-hydroxypimeloyl-ACP-methyl-esters -> H2O + Enoylpimeloyl-ACP-methyl-esters | cytosol | 4.2.1.59 | bin2_IDBA_re-assembly_contigs.fa_assembly.RAST.CDS.1994_mRNA and bin2_IDBA_re-assembly_contigs.fa_assembly.RAST.CDS.1994 | -

Genes: bin2_IDBA_re-assembly_contigs.fa_assembly.RAST.CDS.1524, bin2_IDBA_re-assembly_contigs.fa_assembly.RAST.CDS.219, bin2_IDBA_re-assembly_contigs.fa_assembly.RAST.CDS.1526, bin2_IDBA_re-assembly_contigs.fa_assembly.RAST.CDS.1526_mRNA, bin2_IDBA_re-assembly_contigs.fa_assembly.RAST.CDS.219_mRNA, bin2_IDBA_re-assembly_contigs.fa_assembly.RAST.CDS.1994_mRNA, bin2_IDBA_re-assembly_contigs.fa_assembly.RAST.CDS.1994